One subsystem of Model Exported from COBRA Toolbox (emilpaulitz/PCM), a genome-scale metabolic model of an organism or community that the file does not name: 5 reactions and 4 genes.

reaction | equation | compartment | EC | gene rule | PMID
Gln synthetase | Adenosine 5-triphosphate + Glutamate + Ammonia + 1.55063 prot_G01506 => Adenosine 5-diphosphate + Orthophosphate + Glutamine + H+, proton | chloroplast | 6.3.1.2 | ATBla_1_5G35910 | -
L-glutamate:ferredoxin oxidoreductase (transaminating) | alpha-Ketoglutarate, 2-Oxoglutarate + Glutamine + 2 H+, proton + 2 Reduced ferredoxin + 0.30047 prot_G00470 => 2 Glutamate + 2 Oxidized ferredoxin | chloroplast | 1.4.7.1 | ATBla_1_2G40390 | -
L-glutamate:ferredoxin oxidoreductase (transaminating) | alpha-Ketoglutarate, 2-Oxoglutarate + Glutamine + 2 H+, proton + 2 Reduced ferredoxin + 0.298901 prot_G01511 => 2 Glutamate + 2 Oxidized ferredoxin | chloroplast | 1.4.7.1 | ATBla_1_5G13020 | -
L-glutamate:ferredoxin oxidoreductase (transaminating) | alpha-Ketoglutarate, 2-Oxoglutarate + Glutamine + 2 H+, proton + 2 Reduced ferredoxin + 0.40953 prot_G01282 => 2 Glutamate + 2 Oxidized ferredoxin | chloroplast | 1.4.7.1 | ATBla_1_5G52220 | -
L-glutamate:NAD+ oxidoreductase (transaminating) | NADH + alpha-Ketoglutarate, 2-Oxoglutarate + Glutamine + H+, proton + 0.801508 prot_G01282 => 2 Glutamate + NAD+ | chloroplast | 1.4.1.14 | ATBla_1_5G52220 | -

Subsystem: MetaCyc:Inorganic Nitrogen Assimilation